Pyrimidine synthesis in Lactobacillus rhamnosus GG ATCC 53103
Subsystem of AGORA2 Lactobacillus rhamnosus GG ATCC 53103, a genome-scale metabolic model of Lactobacillus rhamnosus GG ATCC 53103, version 2.01. It holds 23 reactions and 17 genes.
Reactions are grouped by the subsystem they have in other AGORA2 strains.

1. Carbamoyl-Phosphate Synthase (Glutamine-Hydrolysing) (CBPS), EC 6.3.5.5
   2 ATP + L-glutamine + H2O + Bicarbonate -> 2 ADP + Carbamoyl phosphate + L-glutamate + 2 H+ + phosphate  (cytoplasm)
   Genes: 568703.3.1452_1.peg or 568703.3.1453_4.peg

2. aspartate carbamoyltransferase (ASPCT), EC 2.1.3.2
   L-aspartate + Carbamoyl phosphate -> N-Carbamoyl-L-aspartate + H+ + phosphate  (cytoplasm)
   Genes: 568703.3.1455_5.peg

3. Dihydroorotase (DHORTS), EC 3.5.2.3
   (S)-dihydroorotate + H2O <-> N-Carbamoyl-L-aspartate + H+  (cytoplasm)
   Genes: 568703.3.1454_6.peg

4. CTP Synthase (Glutamine) (CTPS2), EC 6.3.4.2
   ATP + L-glutamine + H2O + UTP -> ADP + CTP + L-glutamate + 2 H+ + phosphate  (cytoplasm)
   Genes: 568703.3.2555_19.peg

5. Fumarate dependent DHORD (DHORDfum), EC 1.3.98.1
   (S)-dihydroorotate + Fumarate -> Orotate + Succinate  (cytoplasm)
   Genes: 568703.3.1451_9.peg or 568703.3.1796_9.peg

6. Orotidine-5-phosphate pyrophosphate phosphoribosyltransferase (OROTPT), EC 2.4.2.10
   Orotate + 5-Phospho-alpha-D-ribose 1-diphosphate -> Orotidine 5-phosphate + Diphosphate  (cytoplasm)
   Genes: 568703.3.1449_13.peg

7. Orotidine-5-Phosphate Decarboxylase (OMPDC), EC 4.1.1.23
   H+ + Orotidine 5-phosphate -> CO2 + UMP  (cytoplasm)
   Genes: 568703.3.1450_14.peg

8. (S)-Dihydroorotateoxygen oxidoreductase (DHORDi), EC 1.3.3.1
   (S)-dihydroorotate + O2 -> Hydrogen peroxide + Orotate  (cytoplasm)
   Genes: 568703.33.peg.1798 or 568703.33.peg.1453

9. Uridine Kinase (ATP:Uridine) (URIK1), EC 2.7.1.213, 2.7.1.48
   ATP + Uridine -> ADP + H+ + UMP  (cytoplasm)
   Genes: 568703.33.peg.1719

10. cytidine kinase (dCTP:Cytidine) (URIK10), EC 2.7.1.48
   Cytidine + dCTP -> CMP + dCDP + H+  (cytoplasm)
   Genes: 568703.33.peg.1719

11. cytidine kinase (dUTP:Cytidine) (URIK11), EC 2.7.1.48
   Cytidine + dUTP -> CMP + dUDP + H+  (cytoplasm)
   Genes: 568703.33.peg.1719

12. cytidine kinase (dATP:Cytidine) (URIK12), EC 2.7.1.48
   Cytidine + dATP -> CMP + dADP + H+  (cytoplasm)
   Genes: 568703.33.peg.1719

13. cytidine kinase (dGTP:Cytidine) (URIK13), EC 2.7.1.48
   Cytidine + dGTP -> CMP + dGDP + H+  (cytoplasm)
   Genes: 568703.33.peg.1719

14. cytidine kinase (dTTP:Cytidine) (URIK14), EC 2.7.1.48
   Cytidine + dTTP -> CMP + dTDP + H+  (cytoplasm)
   Genes: 568703.33.peg.1719

15. uridine kinase (GTP:Uridine) (URIK2), EC 2.7.1.48
   GTP + Uridine -> GDP + H+ + UMP  (cytoplasm)
   Genes: 568703.33.peg.1719

16. uridine kinase (ITP:Uridine) (URIK3), EC 2.7.1.48
   ITP(3-) + Uridine -> H+ + IDP(3-) + UMP  (cytoplasm)
   Genes: 568703.33.peg.1719

17. uridine kinase (UTP:Uridine) (URIK4), EC 2.7.1.48
   Uridine + UTP -> H+ + UDP + UMP  (cytoplasm)
   Genes: 568703.33.peg.1719

18. uridine kinase (dCTP:Uridine) (URIK5), EC 2.7.1.48
   dCTP + Uridine -> dCDP + H+ + UMP  (cytoplasm)
   Genes: 568703.33.peg.1719

19. uridine kinase (dUTP:Uridine) (URIK6), EC 2.7.1.48
   dUTP + Uridine -> dUDP + H+ + UMP  (cytoplasm)
   Genes: 568703.33.peg.1719

20. uridine kinase (dATP:Uridine) (URIK7), EC 2.7.1.48
   dATP + Uridine -> dADP + H+ + UMP  (cytoplasm)
   Genes: 568703.33.peg.1719

21. uridine kinase (dGTP:Uridine) (URIK8), EC 2.7.1.48
   dGTP + Uridine -> dGDP + H+ + UMP  (cytoplasm)
   Genes: 568703.33.peg.1719

22. uridine kinase (dTTP:Uridine) (URIK9), EC 2.7.1.48
   dTTP + Uridine -> dTDP + H+ + UMP  (cytoplasm)
   Genes: 568703.33.peg.1719

23. yUMP synthetase (YUMPS), EC 4.2.1.70
   alpha-D-Ribose 5-phosphate + uracil <-> H2O + Pseudouridine 5-phosphate  (cytoplasm)
   Genes: (568703.33.peg.2475 and 568703.33.peg.1611) or (568703.33.peg.841 and 568703.33.peg.1461 and 568703.33.peg.1378)

Genes: 568703.3.1455_5.peg, 568703.3.1452_1.peg, 568703.3.1453_4.peg, 568703.3.2555_19.peg, 568703.3.1451_9.peg, 568703.3.1796_9.peg, 568703.33.peg.1798, 568703.33.peg.1453, 568703.3.1454_6.peg, 568703.3.1450_14.peg, 568703.3.1449_13.peg, 568703.33.peg.1719, 568703.33.peg.2475, 568703.33.peg.1611, 568703.33.peg.841, 568703.33.peg.1461, 568703.33.peg.1378